AGORA2 Escherichia coli O104 H4 str ON2011: Purine catabolism
Organism: Escherichia coli O104 H4 str ON2011
17 reactions and 25 genes.

- 5-amino-1-(5-phospho-D-ribosyl)imidazole-4-carboxylate + H+ => 5-amino-1-(5-phospho-D-ribosyl)imidazole + CO2 in the cytosol. 5aizc decarboxylase (EC 4.1.1.21), encoded by (O79_RS0114370 and O79_RS0114375) or O79_RS0114375 or O79_RS0114370. MetaNetX MNXR81638.
- 5-Hydroxyisourate + H2O <=> 5-Hydroxy-2-oxo-4-ureido-2,5-dihydro-1H-imidazole-5-carboxylate + H+ in the cytosol. 5-Hydroxyisourate amidohydrolase, encoded by WP_000126556.1 or O79_RS0110600.
- Adenosine + H2O + H+ => Inosine + Ammonium in the cytosol. Adenosine Deaminase (EC 3.5.4.4), encoded by O79_RS0107475 or WP_000567490.1. Rhea 24411; KEGG R01560; MetaNetX MNXR95432.
- Inosine + phosphate <=> Hypoxanthine + alpha-D-Ribose 1-phosphate in the cytosol. Purine-Nucleoside Phosphorylase (Inosine) (EC 2.4.2.1, 2.4.2.15), encoded by O79_RS0117090 or O79_RS0102850 or (WP_000084573.1 or WP_000224877.1). Rhea 27649; KEGG R01863; MetaNetX MNXR103347.
- Deoxyinosine + phosphate <=> 2-Deoxy-D-ribose 1-phosphate + Hypoxanthine in the cytosol. Purine-Nucleoside Phosphorylase (Deoxyinosine) (EC 2.4.2.1, 2.4.2.4), encoded by O79_RS0117090 or O79_RS0102850 or (WP_000084573.1 or WP_000224877.1). Rhea 27753; KEGG R02748; MetaNetX MNXR103348.
- 2-deoxyadenosine + phosphate <=> 2-Deoxy-D-ribose 1-phosphate + Adenine in the cytosol. Purine-Nucleoside Phosphorylase (Deoxyadenosine) (EC 2.4.2.1), encoded by O79_RS0117090 or O79_RS0102850 or (WP_000084573.1 or WP_000224877.1). Rhea 27745; KEGG R02557; MetaNetX MNXR103344.
- Deoxyguanosine + phosphate <=> 2-Deoxy-D-ribose 1-phosphate + Guanine in the cytosol. Purine-Nucleoside Phosphorylase (Deoxyguanosine) (EC 2.4.2.1, 2.4.2.4), encoded by O79_RS0117090 or O79_RS0102850 or (WP_000224877.1 or WP_000084573.1). Rhea 27741; KEGG R01969; MetaNetX MNXR103346.
- Guanine + H2O + H+ => Ammonium + Xanthine in the cytosol. Guanine Deaminase (EC 3.5.4.3), encoded by (O79_RS0100535 or WP_001295158.1) or (WP_000567490.1 or O79_RS0107475). Rhea 14668; KEGG R01676; MetaNetX MNXR100464.
- Diphosphate + Xanthosine 5-phosphate <=> 5-Phospho-alpha-D-ribose 1-diphosphate + Xanthine in the cytosol. Xanthine phosphoribosyltransferase, reversible (EC 2.4.2.22, 2.4.2.8), encoded by O79_RS0116415 or O79_RS0115755 or WP_001291990.1. MetaNetX MNXR70076.
- H2O + NAD+ + Xanthine => H+ + NADH + Urate in the cytosol. Xanthine:NAD+ Oxidoreductase (EC 1.17.1.4), encoded by O79_RS0115530 or (O79_RS0100620 and O79_RS0100610 and O79_RS0100615). MetaNetX MNXR5348.
- Guanosine + phosphate <=> Guanine + alpha-D-Ribose 1-phosphate in the cytosol. Purine-Nucleoside Phosphorylase (Guanosine) (EC 2.4.2.1, 2.4.2.15), encoded by O79_RS0117090 or O79_RS0102850 or (WP_000224877.1 or WP_000084573.1). Rhea 13236; KEGG R02147; MetaNetX MNXR103345.
- Nebularine + phosphate <=> Purine + alpha-D-Ribose 1-phosphate in the cytosol. Purine nucleoside:orthophosphate ribosyltransferase, encoded by WP_000084573.1 or WP_000224877.1.
- Adenosine + H2O => Adenine + D-ribose in the cytosol. adenosine hydrolase (EC 3.2.2.8), encoded by O79_RS0116870 or O79_RS0104135. MetaNetX MNXR68287.
- Allantoin + H2O => allantoate + H+ in the cytosol. allantoinase (EC 3.5.2.5), encoded by O79_RS0114425. MetaNetX MNXR81659.
- H2O + IMP => Inosine + phosphate in the cytosol. 5-Nucleotidase (IMP) (EC 3.1.3.5, 3.1.3.99), encoded by O79_RS0114575. Rhea 27721; KEGG R01126; MetaNetX MNXR102030.
- NAD+ + (-)-Ureidoglycolate => H+ + NADH + Oxalureate in the cytosol. ureidoglycolate dehydrogenase (EC 1.1.1.154), encoded by (WP_000703879.1 or O79_RS0114400) or (WP_000703879.1 or O79_RS0114400). MetaNetX MNXR5296.
- NADP+ + (-)-Ureidoglycolate <=> H+ + NADPH + Oxalureate in the cytosol. (S)-urdglyc[c]:nad[c]P+ oxidoreductase (EC 1.1.1.154), encoded by (WP_000703879.1 or O79_RS0114400) or (WP_000703879.1 or O79_RS0114400). MetaNetX MNXR6856.

Genes: O79_RS0114370, O79_RS0114375, WP_000126556.1, O79_RS0110600, O79_RS0107475, WP_000567490.1, O79_RS0116870, O79_RS0104135, O79_RS0114425, O79_RS0100535, WP_001295158.1, O79_RS0114575, WP_000084573.1, WP_000224877.1, O79_RS0117090, O79_RS0102850, WP_000703879.1, O79_RS0114400, O79_RS0116415, O79_RS0115755, WP_001291990.1, O79_RS0115530, O79_RS0100620, O79_RS0100610, O79_RS0100615